Biosynthesis of secondary metabolites - Candidatus Protochlamydia naegleriophila (part 1 of 2)
KEGG pathway pnl01110
Organism: Candidatus Protochlamydia naegleriophila (Prokaryotes > Bacteria > Chlamydiota > Protochlamydia)
Genes are placed on KEGG's reference pathway by orthology. The organism may not use every step.
Class: Pathway map

Heme biosynthesis, plants and bacteria, glutamate => heme (module M00121, complete in this genome):
Step 1: L-Glutamate <=> L-Glutamyl-tRNA(Glu). tRNA(Glu) + L-Glutamate + ATP <=> L-Glutamyl-tRNA(Glu) + Diphosphate + AMP (R05578, EC 6.1.1.17). Catalysed by glutamyl-tRNA synthetase: gltX (PNK_0263).
Step 2: L-Glutamyl-tRNA(Glu) <=> (S)-4-Amino-5-oxopentanoate. L-Glutamyl-tRNA(Glu) + NADPH + H+ <=> (S)-4-Amino-5-oxopentanoate + tRNA(Glu) + NADP+ (R04109, EC 1.2.1.70). Catalysed by glutamyl-tRNA reductase: hemA (PNK_0395).
Step 3: (S)-4-Amino-5-oxopentanoate <=> 5-Aminolevulinate. 5-Aminolevulinate <=> (S)-4-Amino-5-oxopentanoate (R02272, EC 5.4.3.8). Catalysed by glutamate-1-semialdehyde 2,1-aminomutase: hemL (PNK_0880).
Step 4: 5-Aminolevulinate <=> Porphobilinogen. 2 5-Aminolevulinate <=> Porphobilinogen + 2 H2O (R00036, EC 4.2.1.24). Catalysed by porphobilinogen synthase: hemB (PNK_0086).
Step 5: Porphobilinogen <=> Hydroxymethylbilane. 4 Porphobilinogen + H2O <=> Hydroxymethylbilane + 4 Ammonia (R00084, EC 2.5.1.61). Catalysed by hydroxymethylbilane synthase: hemC (PNK_2046).
Step 6: Hydroxymethylbilane <=> Uroporphyrinogen III. Hydroxymethylbilane <=> Uroporphyrinogen III + H2O (R03165, EC 4.2.1.75). Catalysed by uroporphyrinogen-III synthase: hemD (PNK_2047).
Step 7: Uroporphyrinogen III <=> Coproporphyrinogen III. Uroporphyrinogen III <=> Coproporphyrinogen III + 4 CO2 (R03197, EC 4.1.1.37). Catalysed by uroporphyrinogen decarboxylase: hemE (PNK_2059).
Step 8: Coproporphyrinogen III <=> Protoporphyrinogen IX. Coproporphyrinogen III + Oxygen <=> Protoporphyrinogen IX + 2 CO2 + 2 H2O (R03220, EC 1.3.3.3). Catalysed by coproporphyrinogen III oxidase: hemF (PNK_0044).
Step 9: Protoporphyrinogen IX <=> Protoporphyrin. Protoporphyrinogen IX + 3 Oxygen <=> Protoporphyrin + 3 Hydrogen peroxide (R03222, EC 1.3.3.4). Catalysed by protoporphyrinogen/coproporphyrinogen III oxidase: hemY (PNK_2058).
Step 10: Protoporphyrin <=> Heme. Protoporphyrin + Fe2+ <=> Heme + 2 H+ (R00310, EC 4.98.1.1). Catalysed by protoporphyrin/coproporphyrin ferrochelatase: hemH (PNK_1020).

Trehalose biosynthesis, D-glucose-1P => trehalose (module M00565, complete in this genome):
Step 1: D-Glucose 1-phosphate <=> ADP-glucose. ATP + D-Glucose 1-phosphate <=> Diphosphate + ADP-glucose (R00948, EC 2.7.7.27). Catalysed by glucose-1-phosphate adenylyltransferase: glgC (PNK_2292).
Step 2: ADP-glucose <=> Amylose. ADP-glucose + Amylose <=> ADP + Amylose (R02421, EC 2.4.1.21). Catalysed by starch synthase: glgA (PNK_1580).
Step 3: Amylose <=> Starch (R02110, EC 2.4.1.18). Catalysed by 1,4-alpha-glucan branching enzyme: glgB (PNK_0865).
Step 4: Starch <=> Maltodextrin. Starch + n H2O <=> (n+1) Maltodextrin (R11261, EC 3.2.1.68). Catalysed by isoamylase: glgX (PNK_0772), PNK_1833.
Step 5: Maltodextrin <=> 1-alpha-D-[(1->4)-alpha-D-Glucosyl](n-1)-alpha-D-glucopyranoside (R01824, EC 5.4.99.15). Catalysed by (1->4)-alpha-D-glucan 1-alpha-D-glucosylmutase: PNK_1022.
Step 6: 1-alpha-D-[(1->4)-alpha-D-Glucosyl](n-1)-alpha-D-glucopyranoside <=> alpha,alpha-Trehalose. 1-alpha-D-[(1->4)-alpha-D-Glucosyl](n-1)-alpha-D-glucopyranoside + H2O <=> alpha,alpha-Trehalose + Maltodextrin (R11256, EC 3.2.1.141). Catalysed by maltooligosyltrehalose trehalohydrolase: PNK_1835.

dTDP-L-Rha biosynthesis, Glc-1P => dTDP-L-Rha (module M00793, complete in this genome):
Step 1: D-Glucose 1-phosphate <=> dTDP-glucose. dTTP + D-Glucose 1-phosphate <=> Diphosphate + dTDP-glucose (R02328, EC 2.7.7.24). Catalysed by glucose-1-phosphate thymidylyltransferase: rmlA (PNK_2273).
Step 2: dTDP-glucose <=> dTDP-4-oxo-6-deoxy-D-glucose. dTDP-glucose <=> dTDP-4-oxo-6-deoxy-D-glucose + H2O (R06513, EC 4.2.1.46). Catalysed by dTDP-glucose 4,6-dehydratase: rmlB (PNK_2270).
Step 3: dTDP-4-oxo-6-deoxy-D-glucose <=> dTDP-4-dehydro-beta-L-rhamnose (R06514, EC 5.1.3.13). Catalysed by dTDP-4-dehydrorhamnose 3,5-epimerase: rmlC (PNK_2272).
Step 4: dTDP-4-dehydro-beta-L-rhamnose <=> dTDP-L-rhamnose. dTDP-L-rhamnose + NADP+ <=> dTDP-4-dehydro-beta-L-rhamnose + NADPH + H+ (R02777, EC 1.1.1.133). Catalysed by dTDP-4-dehydrorhamnose reductase: rmlD (PNK_2271).

Riboflavin biosynthesis, plants and bacteria, GTP => riboflavin/FMN/FAD (module M00125, partly present):
Step 1: GTP <=> 2,5-Diamino-6-(5-phospho-D-ribosylamino)pyrimidin-4(3H)-one. GTP + 4 H2O <=> Formate + 2,5-Diamino-6-(5-phospho-D-ribosylamino)pyrimidin-4(3H)-one + 2 Orthophosphate (R00425, EC 3.5.4.25). Catalysed by 3,4-dihydroxy 2-butanone 4-phosphate synthase / GTP cyclohydrolase II: ribA (PNK_1224).
Step 2: 2,5-Diamino-6-(5-phospho-D-ribosylamino)pyrimidin-4(3H)-one <=> 5-Amino-6-(5'-phosphoribosylamino)uracil. 2,5-Diamino-6-(5-phospho-D-ribosylamino)pyrimidin-4(3H)-one + H2O <=> 5-Amino-6-(5'-phosphoribosylamino)uracil + Ammonia (R03459, EC 3.5.4.26). Catalysed by diaminohydroxyphosphoribosylaminopyrimidine deaminase / 5-amino-6-(5-phosphoribosylamino)uracil reductase: ribD (PNK_0848).
Step 3: 5-Amino-6-(5'-phosphoribosylamino)uracil <=> 5-Amino-6-(5'-phospho-D-ribitylamino)uracil. 5-Amino-6-(5'-phospho-D-ribitylamino)uracil + NADP+ <=> 5-Amino-6-(5'-phosphoribosylamino)uracil + NADPH + H+ (R03458, EC 1.1.1.193). Catalysed by diaminohydroxyphosphoribosylaminopyrimidine deaminase / 5-amino-6-(5-phosphoribosylamino)uracil reductase: ribD.
Step 4: 5-Amino-6-(5'-phospho-D-ribitylamino)uracil <=> 5-Amino-6-(1-D-ribitylamino)uracil. Reaction R07280. No gene is listed for this step.
Step 5: New starting compound: D-Ribulose 5-phosphate <=> L-3,4-Dihydroxybutan-2-one 4-phosphate. D-Ribulose 5-phosphate <=> L-3,4-Dihydroxybutan-2-one 4-phosphate + Formate (R07281, EC 4.1.99.12). Catalysed by 3,4-dihydroxy 2-butanone 4-phosphate synthase / GTP cyclohydrolase II: ribA.
Step 6: 5-Amino-6-(1-D-ribitylamino)uracil + L-3,4-Dihydroxybutan-2-one 4-phosphate <=> 6,7-Dimethyl-8-(D-ribityl)lumazine. 5-Amino-6-(1-D-ribitylamino)uracil + L-3,4-Dihydroxybutan-2-one 4-phosphate <=> 6,7-Dimethyl-8-(D-ribityl)lumazine + 2 H2O + Orthophosphate (R04457, EC 2.5.1.78). Catalysed by 6,7-dimethyl-8-ribityllumazine synthase: ribH (PNK_1225).
Step 7: 6,7-Dimethyl-8-(D-ribityl)lumazine <=> Riboflavin. 2 6,7-Dimethyl-8-(D-ribityl)lumazine <=> Riboflavin + 5-Amino-6-(1-D-ribitylamino)uracil (R00066, EC 2.5.1.9). Catalysed by riboflavin synthase: ribC (PNK_1223).
Step 8: Riboflavin <=> FMN. ATP + Riboflavin <=> ADP + FMN (R00549, EC 2.7.1.26). Catalysed by riboflavin kinase / FMN adenylyltransferase: ribF (PNK_1366).
Step 9: FMN <=> FAD. ATP + FMN <=> Diphosphate + FAD (R00161, EC 2.7.7.2). Catalysed by riboflavin kinase / FMN adenylyltransferase: ribF.

Menaquinone biosynthesis, chorismate (+ polyprenyl-PP) => menaquinol (module M00116, partly present):
Step 1: Chorismate <=> Isochorismate (R01717, EC 5.4.4.2). Catalysed by menaquinone-specific isochorismate synthase: menF (PNK_0811).
Step 2: Isochorismate <=> 2-Succinyl-5-enolpyruvyl-6-hydroxy-3-cyclohexene-1-carboxylate. Isochorismate + 2-Oxoglutarate <=> 2-Succinyl-5-enolpyruvyl-6-hydroxy-3-cyclohexene-1-carboxylate + CO2 (R08165, EC 2.2.1.9). Catalysed by 2-succinyl-5-enolpyruvyl-6-hydroxy-3-cyclohexene-1-carboxylate synthase: menD (PNK_0812).
Step 3: 2-Succinyl-5-enolpyruvyl-6-hydroxy-3-cyclohexene-1-carboxylate <=> (1R,6R)-6-Hydroxy-2-succinylcyclohexa-2,4-diene-1-carboxylate. 2-Succinyl-5-enolpyruvyl-6-hydroxy-3-cyclohexene-1-carboxylate <=> (1R,6R)-6-Hydroxy-2-succinylcyclohexa-2,4-diene-1-carboxylate + Pyruvate (R08166, EC 4.2.99.20). Catalysed by 2-succinyl-6-hydroxy-2,4-cyclohexadiene-1-carboxylate synthase: menH (PNK_0813).
Step 4: (1R,6R)-6-Hydroxy-2-succinylcyclohexa-2,4-diene-1-carboxylate <=> 2-Succinylbenzoate. 2-Succinylbenzoate + H2O <=> (1R,6R)-6-Hydroxy-2-succinylcyclohexa-2,4-diene-1-carboxylate (R04031, EC 4.2.1.113). Catalysed by o-succinylbenzoate synthase: menC (PNK_1647).
Step 5: 2-Succinylbenzoate <=> 2-Succinylbenzoyl-CoA. ATP + 2-Succinylbenzoate + CoA <=> AMP + Diphosphate + 2-Succinylbenzoyl-CoA (R04030, EC 6.2.1.26). Catalysed by o-succinylbenzoate---CoA ligase: menE (PNK_0818).
Step 6: 2-Succinylbenzoyl-CoA <=> 1,4-Dihydroxy-2-naphthoyl-CoA. 2-Succinylbenzoyl-CoA <=> 1,4-Dihydroxy-2-naphthoyl-CoA + H2O (R07263, EC 4.1.3.36). Catalysed by naphthoate synthase: menB (PNK_0816).
Step 7: 1,4-Dihydroxy-2-naphthoyl-CoA <=> 1,4-Dihydroxy-2-naphthoate. Reaction R07262. No gene is listed for this step.
Step 8: 1,4-Dihydroxy-2-naphthoate + all-trans-Polyprenyl diphosphate <=> Demethylmenaquinol. all-trans-Polyprenyl diphosphate + 1,4-Dihydroxy-2-naphthoate <=> Demethylmenaquinol + Diphosphate + CO2 (R10757, EC 2.5.1.74). Catalysed by 1,4-dihydroxy-2-naphthoate polyprenyltransferase: menA (PNK_0817).
Step 9: Demethylmenaquinol <=> Menaquinol. Demethylmenaquinol + S-Adenosyl-L-methionine <=> Menaquinol + S-Adenosyl-L-homocysteine (R09736, EC 2.1.1.163). Catalysed by demethylmenaquinone methyltransferase / 2-methoxy-6-polyprenyl-1,4-benzoquinol methylase: menG (PNK_0821).

C5 isoprenoid biosynthesis, non-mevalonate pathway (module M00096, partly present):
Step 1: D-Glyceraldehyde 3-phosphate + Pyruvate <=> 1-Deoxy-D-xylulose 5-phosphate. Pyruvate + D-Glyceraldehyde 3-phosphate <=> 1-Deoxy-D-xylulose 5-phosphate + CO2 (R05636, EC 2.2.1.7). Catalysed by 1-deoxy-D-xylulose-5-phosphate synthase: dxs (PNK_0953).
Step 2: 1-Deoxy-D-xylulose 5-phosphate <=> 2-C-Methyl-D-erythritol 4-phosphate. 2-C-Methyl-D-erythritol 4-phosphate + NADP+ <=> 1-Deoxy-D-xylulose 5-phosphate + NADPH + H+ (R05688, EC 1.1.1.267). Catalysed by 1-deoxy-D-xylulose-5-phosphate reductoisomerase: dxr (PNK_0283).
Step 3: 2-C-Methyl-D-erythritol 4-phosphate <=> 4-(Cytidine 5'-diphospho)-2-C-methyl-D-erythritol. 2-C-Methyl-D-erythritol 4-phosphate + CTP <=> 4-(Cytidine 5'-diphospho)-2-C-methyl-D-erythritol + Diphosphate (R05633, EC 2.7.7.60). Catalysed by 2-C-methyl-D-erythritol 4-phosphate cytidylyltransferase: yacM (PNK_0468).
Step 4: 4-(Cytidine 5'-diphospho)-2-C-methyl-D-erythritol <=> 2-Phospho-4-(cytidine 5'-diphospho)-2-C-methyl-D-erythritol. 4-(Cytidine 5'-diphospho)-2-C-methyl-D-erythritol + ATP <=> 2-Phospho-4-(cytidine 5'-diphospho)-2-C-methyl-D-erythritol + ADP (R05634, EC 2.7.1.148). Catalysed by 4-diphosphocytidyl-2-C-methyl-D-erythritol kinase: ispE (PNK_1571).
Step 5: 2-Phospho-4-(cytidine 5'-diphospho)-2-C-methyl-D-erythritol <=> 2-C-Methyl-D-erythritol 2,4-cyclodiphosphate. 2-Phospho-4-(cytidine 5'-diphospho)-2-C-methyl-D-erythritol <=> 2-C-Methyl-D-erythritol 2,4-cyclodiphosphate + CMP (R05637, EC 4.6.1.12). Catalysed by 2-C-methyl-D-erythritol 2,4-cyclodiphosphate synthase: ispF (PNK_0235).
Step 6: 2-C-Methyl-D-erythritol 2,4-cyclodiphosphate <=> 1-Hydroxy-2-methyl-2-butenyl 4-diphosphate. 2-C-Methyl-D-erythritol 2,4-cyclodiphosphate + 2 Reduced ferredoxin <=> 1-Hydroxy-2-methyl-2-butenyl 4-diphosphate + H2O + 2 Oxidized ferredoxin (R08689, EC 1.17.7.1). Catalysed by (E)-4-hydroxy-3-methylbut-2-enyl-diphosphate synthase: gcpE (PNK_1379). Alternatively: 1-Hydroxy-2-methyl-2-butenyl 4-diphosphate + H2O + Oxidized flavodoxin <=> 2-C-Methyl-D-erythritol 2,4-cyclodiphosphate + Reduced flavodoxin (R10859, EC 1.17.7.3). Catalysed by (E)-4-hydroxy-3-methylbut-2-enyl-diphosphate synthase: gcpE.
Step 7: 1-Hydroxy-2-methyl-2-butenyl 4-diphosphate <=> Isopentenyl diphosphate. 1-Hydroxy-2-methyl-2-butenyl 4-diphosphate + 2 Reduced ferredoxin + 2 H+ <=> Isopentenyl diphosphate + 2 Oxidized ferredoxin + H2O (R05884, EC 1.17.7.4). Catalysed by 4-hydroxy-3-methylbut-2-en-1-yl diphosphate reductase: lytB (PNK_0804).
Step 8: Isopentenyl diphosphate <=> Dimethylallyl diphosphate. Reaction R01123. No gene is listed for this step.

Lysine biosynthesis, DAP aminotransferase pathway, aspartate => lysine (module M00527, partly present):
Step 1: L-Aspartate <=> 4-Phospho-L-aspartate. ATP + L-Aspartate <=> ADP + 4-Phospho-L-aspartate (R00480, EC 2.7.2.4). Catalysed by aspartate kinase: lysC (PNK_1360).
Step 2: 4-Phospho-L-aspartate <=> L-Aspartate 4-semialdehyde. L-Aspartate 4-semialdehyde + Orthophosphate + NADP+ <=> 4-Phospho-L-aspartate + NADPH + H+ (R02291, EC 1.2.1.11). Catalysed by aspartate-semialdehyde dehydrogenase: asd (PNK_0777).
Step 3: L-Aspartate 4-semialdehyde <=> (2S,4S)-4-Hydroxy-2,3,4,5-tetrahydrodipicolinate. L-Aspartate 4-semialdehyde + Pyruvate <=> (2S,4S)-4-Hydroxy-2,3,4,5-tetrahydrodipicolinate + H2O (R10147, EC 4.3.3.7). Catalysed by 4-hydroxy-tetrahydrodipicolinate synthase: dapA (PNK_1499).
Step 4: (2S,4S)-4-Hydroxy-2,3,4,5-tetrahydrodipicolinate <=> 2,3,4,5-Tetrahydrodipicolinate. 2,3,4,5-Tetrahydrodipicolinate + NAD+ + H2O <=> (2S,4S)-4-Hydroxy-2,3,4,5-tetrahydrodipicolinate + NADH + H+ (R04198, EC 1.17.1.8). Catalysed by 4-hydroxy-tetrahydrodipicolinate reductase: dapB (PNK_1498). Alternatively: 2,3,4,5-Tetrahydrodipicolinate + NADP+ + H2O <=> (2S,4S)-4-Hydroxy-2,3,4,5-tetrahydrodipicolinate + NADPH + H+ (R04199, EC 1.17.1.8). Catalysed by 4-hydroxy-tetrahydrodipicolinate reductase: dapB.
Step 5: 2,3,4,5-Tetrahydrodipicolinate <=> LL-2,6-Diaminoheptanedioate. LL-2,6-Diaminoheptanedioate + 2-Oxoglutarate <=> 2,3,4,5-Tetrahydrodipicolinate + L-Glutamate + H2O (R07613, EC 2.6.1.83). Catalysed by LL-diaminopimelate aminotransferase: aspc3 (PNK_1500).
Step 6: LL-2,6-Diaminoheptanedioate <=> meso-2,6-Diaminoheptanedioate (R02735, EC 5.1.1.7). Catalysed by diaminopimelate epimerase: dapF (PNK_1923).
Step 7: meso-2,6-Diaminoheptanedioate <=> L-Lysine. Reaction R00451. No gene is listed for this step.

Shikimate pathway, phosphoenolpyruvate + erythrose-4P => chorismate (module M00022, partly present):
Step 1: Phosphoenolpyruvate + D-Erythrose 4-phosphate <=> 2-Dehydro-3-deoxy-D-arabino-heptonate 7-phosphate. Phosphoenolpyruvate + D-Erythrose 4-phosphate + H2O <=> 2-Dehydro-3-deoxy-D-arabino-heptonate 7-phosphate + Orthophosphate (R01826, EC 2.5.1.54). Catalysed by 3-deoxy-7-phosphoheptulonate synthase: aroF (PNK_1640).
Step 2: 2-Dehydro-3-deoxy-D-arabino-heptonate 7-phosphate <=> 3-Dehydroquinate. 2-Dehydro-3-deoxy-D-arabino-heptonate 7-phosphate <=> 3-Dehydroquinate + Orthophosphate (R03083, EC 4.2.3.4). Catalysed by 3-dehydroquinate synthase: aroB (PNK_0062).
Step 3: 3-Dehydroquinate <=> 3-Dehydroshikimate. 3-Dehydroquinate <=> 3-Dehydroshikimate + H2O (R03084, EC 4.2.1.10). Catalysed by 3-dehydroquinate dehydratase / shikimate dehydrogenase: PNK_1233.
Step 4: 3-Dehydroshikimate <=> Shikimate. Shikimate + NADP+ <=> 3-Dehydroshikimate + NADPH + H+ (R02413, EC 1.1.1.25). Catalysed by 3-dehydroquinate dehydratase / shikimate dehydrogenase: PNK_1233.
Step 5: Shikimate <=> Shikimate 3-phosphate. ATP + Shikimate <=> ADP + Shikimate 3-phosphate (R02412, EC 2.7.1.71). Catalysed by shikimate kinase: aroK (PNK_1232).
Step 6: Shikimate 3-phosphate <=> 5-O-(1-Carboxyvinyl)-3-phosphoshikimate. Reaction R03460. No gene is listed for this step.
Step 7: 5-O-(1-Carboxyvinyl)-3-phosphoshikimate <=> Chorismate. 5-O-(1-Carboxyvinyl)-3-phosphoshikimate <=> Chorismate + Orthophosphate (R01714, EC 4.2.3.5). Catalysed by chorismate synthase: aroC (PNK_1231).

Glyoxylate cycle (module M00012, partly present):
Step 1: Acetyl-CoA + Oxaloacetate <=> Citrate. Citrate + CoA <=> Acetyl-CoA + H2O + Oxaloacetate (R00351, EC 2.3.3.1). Catalysed by citrate synthase: gltA (PNK_0855).
Step 2: Citrate <=> cis-Aconitate. Citrate <=> cis-Aconitate + H2O (R01325, EC 4.2.1.3). Catalysed by aconitate hydratase A / 2-methylisocitrate dehydratase: acnb3 (PNK_1088).
Step 3: cis-Aconitate <=> Isocitrate. Isocitrate <=> cis-Aconitate + H2O (R01900, EC 4.2.1.3). Catalysed by aconitate hydratase A / 2-methylisocitrate dehydratase: acnb3.
Step 4: Isocitrate <=> Glyoxylate. Reaction R00479. No gene is listed for this step.
Step 5: Acetyl-CoA + Glyoxylate => (S)-Malate. Reaction R00472 or R00473 then R10612. No gene is listed for this step.
Step 6: (S)-Malate <=> Oxaloacetate. (S)-Malate + NAD+ <=> Oxaloacetate + NADH + H+ (R00342, EC 1.1.1.37). Catalysed by malate dehydrogenase: mdh1 (PNK_0854).

C10-C20 isoprenoid biosynthesis, bacteria (module M00364, partly present):
Step 1: Dimethylallyl diphosphate + Isopentenyl diphosphate <=> Geranyl diphosphate. Dimethylallyl diphosphate + Isopentenyl diphosphate <=> Diphosphate + Geranyl diphosphate (R01658, EC 2.5.1.1). Catalysed by geranylgeranyl diphosphate synthase, type II: ispA (PNK_0002), crtE (PNK_0939).
Step 2: Geranyl diphosphate + Isopentenyl diphosphate <=> trans,trans-Farnesyl diphosphate. Geranyl diphosphate + Isopentenyl diphosphate <=> Diphosphate + trans,trans-Farnesyl diphosphate (R02003, EC 2.5.1.10). Catalysed by geranylgeranyl diphosphate synthase, type II: ispA, crtE.
Step 3: trans,trans-Farnesyl diphosphate + Isopentenyl diphosphate <=> Geranylgeranyl diphosphate. trans,trans-Farnesyl diphosphate + Isopentenyl diphosphate <=> Diphosphate + Geranylgeranyl diphosphate (R02061, EC 2.5.1.29). Catalysed by geranylgeranyl diphosphate synthase, type II: ispA, crtE.

Further reactions:
- 5-Dehydroavenasterol <=> Isofucosterol (R07487, EC 1.3.1.21). Catalysed by 7-dehydrocholesterol reductase: dhcr7 (PNK_0661).
- 5-Dehydroepisterol <=> 24-Methylenecholesterol (R07492, EC 1.3.1.21). Catalysed by 7-dehydrocholesterol reductase: dhcr7.
- Glycolate + Oxygen <=> Glyoxylate + Hydrogen peroxide (R00475, EC 1.1.3.15). Catalysed by glycolate dehydrogenase iron-sulfur subunit: PNK_0585.
- Glycine <=> L-Serine. 5,10-Methylenetetrahydrofolate + Glycine + H2O <=> Tetrahydrofolate + L-Serine (R00945, EC 2.1.2.1). Catalysed by glycine hydroxymethyltransferase: glyA (PNK_1921).
- Glycine <=> Ammonia. Glycine + Tetrahydrofolate + NAD+ <=> 5,10-Methylenetetrahydrofolate + Ammonia + CO2 + NADH + H+ (R01221, EC 1.4.1.27). Catalysed by glycine cleavage system P protein (glycine dehydrogenase) subunit 1: gcvPA (PNK_2032); glycine cleavage system P protein (glycine dehydrogenase) subunit 2: gcvPB (PNK_2031); dihydrolipoyl dehydrogenase: lpdA1 (PNK_0143), lpdA2 (PNK_0792); glycine cleavage system T protein (aminomethyltransferase): gcvT (PNK_2034); glycine cleavage system H protein: gcvH (PNK_2033).
- 2-Methoxy-6-all-trans-polyprenyl-1,4-benzoquinol <=> 5-Methoxy-2-methyl-3-(all-trans-polyprenyl)benzene-1,4-diol. S-Adenosyl-L-methionine + 2-Methoxy-6-all-trans-polyprenyl-1,4-benzoquinol <=> S-Adenosyl-L-homocysteine + 5-Methoxy-2-methyl-3-(all-trans-polyprenyl)benzene-1,4-diol (R09737, EC 2.1.1.201). Catalysed by demethylmenaquinone methyltransferase / 2-methoxy-6-polyprenyl-1,4-benzoquinol methylase: menG.
- Anthraniloyl-CoA <=> 2-Methylquinolin-4-ol. Anthraniloyl-CoA + 2 Malonyl-CoA <=> 2-Methylquinolin-4-ol + 3 CO2 + 3 CoA (R12049, EC 2.3.1.-). Catalysed by acyl carrier protein: acpP (PNK_0911).
- L-Methionine <=> S-Adenosyl-L-methionine. Orthophosphate + Diphosphate + S-Adenosyl-L-methionine <=> ATP + L-Methionine + H2O (R00177, EC 2.5.1.6). Catalysed by S-adenosylmethionine synthetase: metK (PNK_2219).
- Ammonia <=> L-Glutamine. ATP + L-Glutamate + Ammonia <=> ADP + Orthophosphate + L-Glutamine (R00253, EC 6.3.1.2). Catalysed by glutamine synthetase: glnA (PNK_0637).
- L-Glutamine <=> Carbamoyl phosphate. 2 ATP + L-Glutamine + HCO3- + H2O <=> 2 ADP + Orthophosphate + L-Glutamate + Carbamoyl phosphate (R00575, EC 6.3.5.5). Catalysed by carbamoyl-phosphate synthase large subunit: PNK_1014.
- Chorismate <=> Prephenate (R01715, EC 5.4.99.5). Catalysed by chorismate mutase: PNK_0728.
- Phenylpyruvate <=> L-Phenylalanine. L-Phenylalanine + 2-Oxoglutarate <=> Phenylpyruvate + L-Glutamate (R00694, EC 2.6.1.1). Catalysed by aspartate aminotransferase: aspc1 (PNK_0051).
- O-Acetyl-L-serine + Hydrogen sulfide <=> L-Cysteine. O-Acetyl-L-serine + Hydrogen sulfide <=> L-Cysteine + Acetate (R00897, EC 2.5.1.47). Catalysed by cysteine synthase: cysK (PNK_0514).
- trans,trans-Farnesyl diphosphate <=> di-trans,poly-cis-Undecaprenyl diphosphate. trans,trans-Farnesyl diphosphate + 8 Isopentenyl diphosphate <=> di-trans,poly-cis-Undecaprenyl diphosphate + 8 Diphosphate (R06447, EC 2.5.1.31). Catalysed by undecaprenyl diphosphate synthase: uppS (PNK_0455).
- Acyl-carrier protein + Malonyl-CoA <=> Malonyl-[acyl-carrier protein]. Malonyl-CoA + Acyl-carrier protein <=> CoA + Malonyl-[acyl-carrier protein] (R01626, EC 2.3.1.39). Catalysed by [acyl-carrier-protein] S-malonyltransferase: fabD (PNK_0909).
